Nucleotide metabolism - Terricaulis silvestris
KEGG pathway tsv01232
Organism: Terricaulis silvestris (Prokaryotes > Bacteria > Alphaproteobacteria > Terricaulis)
Derived from the reference map by orthology, which does not show that the pathway is active here.
Class: Pathway map

Deoxyribonucleotide biosynthesis, ADP/GDP/CDP/UDP => dATP/dGTP/dCTP/dUTP (module M00053, complete in this genome):
(1) ADP => dADP. dADP + Thioredoxin disulfide + H2O <=> Thioredoxin + ADP (R02017, EC 1.17.4.1). Catalysed by ribonucleoside-diphosphate reductase alpha chain: nrdZ (DSM104635_01208), nrdJ (DSM104635_02279); ribonucleoside-diphosphate reductase beta chain: nrdB (DSM104635_02852).
(2) dADP <=> dATP. ATP + dADP <=> ADP + dATP (R01137, EC 2.7.4.6). Catalysed by nucleoside-diphosphate kinase: ndk (DSM104635_02300).
(3) New starting compound: GDP => dGDP. dGDP + Thioredoxin disulfide + H2O <=> GDP + Thioredoxin (R02019, EC 1.17.4.1). Catalysed by ribonucleoside-diphosphate reductase alpha chain: nrdZ, nrdJ; ribonucleoside-diphosphate reductase beta chain: nrdB.
(4) dGDP <=> dGTP. ATP + dGDP <=> ADP + dGTP (R01857, EC 2.7.4.6). Catalysed by nucleoside-diphosphate kinase: ndk.
(5) New starting compound: CDP => dCDP. dCDP + Thioredoxin disulfide + H2O <=> Thioredoxin + CDP (R02024, EC 1.17.4.1). Catalysed by ribonucleoside-diphosphate reductase alpha chain: nrdZ, nrdJ; ribonucleoside-diphosphate reductase beta chain: nrdB.
(6) dCDP <=> dCTP. ATP + dCDP <=> ADP + dCTP (R02326, EC 2.7.4.6). Catalysed by nucleoside-diphosphate kinase: ndk.
(7) New starting compound: UDP <=> dUDP. dUDP + Thioredoxin disulfide + H2O <=> Thioredoxin + UDP (R02018, EC 1.17.4.1). Catalysed by ribonucleoside-diphosphate reductase alpha chain: nrdZ, nrdJ; ribonucleoside-diphosphate reductase beta chain: nrdB.
(8) dUDP <=> dUTP. ATP + dUDP <=> ADP + dUTP (R02331, EC 2.7.4.6). Catalysed by nucleoside-diphosphate kinase: ndk.

Pyrimidine deoxyribonucleotide biosynthesis, UDP => dTTP (module M00938, complete in this genome):
(1) UDP <=> dUDP. Reaction R02018 (nrdZ, nrdJ, nrdB), as in step 7 of module M00053.
(2) dUDP <=> dUTP. Reaction R02331 (ndk), as in step 8 of module M00053.
(3) dUTP => dUMP. dUTP + H2O <=> dUMP + Diphosphate (R02100, EC 3.6.1.23). Catalysed by dUTP diphosphatase: dut (DSM104635_03991).
(4) dUMP => dTMP. dUMP + 5,10-Methylenetetrahydrofolate <=> Dihydrofolate + dTMP (R02101, EC 2.1.1.45). Catalysed by thymidylate synthase: thyA (DSM104635_02771).
(5) dTMP => dTDP. ATP + dTMP <=> ADP + dTDP (R02094, EC 2.7.4.9). Catalysed by dTMP kinase: tmk (DSM104635_01975).
(6) dTDP <=> dTTP. ATP + dTDP <=> ADP + dTTP (R02093, EC 2.7.4.6). Catalysed by nucleoside-diphosphate kinase: ndk.

Guanine ribonucleotide biosynthesis, IMP => GDP,GTP (module M00050, complete in this genome):
(1) IMP => Xanthosine 5'-phosphate. IMP + NAD+ + H2O <=> Xanthosine 5'-phosphate + NADH + H+ (R01130, EC 1.1.1.205). Catalysed by IMP dehydrogenase: guaB (DSM104635_02364).
(2) Xanthosine 5'-phosphate => GMP. ATP + Xanthosine 5'-phosphate + Ammonia <=> AMP + Diphosphate + GMP (R01230, EC 6.3.5.2). Catalysed by GMP synthase (glutamine-hydrolysing): guaA (DSM104635_02371). Alternatively: ATP + Xanthosine 5'-phosphate + L-Glutamine + H2O <=> AMP + Diphosphate + GMP + L-Glutamate (R01231, EC 6.3.5.2). Catalysed by GMP synthase (glutamine-hydrolysing): guaA.
(3) GMP <=> GDP. ATP + GMP <=> ADP + GDP (R00332, EC 2.7.4.8). Catalysed by guanylate kinase: gmk (DSM104635_02314).
(4) GDP <=> GTP. ATP + GDP <=> ADP + GTP (R00330, EC 2.7.4.6). Catalysed by nucleoside-diphosphate kinase: ndk.

Pyrimidine ribonucleotide biosynthesis, UMP => UDP/UTP,CDP/CTP (module M00052, complete in this genome):
(1) UMP <=> UDP. ATP + UMP <=> ADP + UDP (R00158, EC 2.7.4.22). Catalysed by uridylate kinase: pyrH (DSM104635_02055).
(2) UDP <=> UTP. ATP + UDP <=> ADP + UTP (R00156, EC 2.7.4.6). Catalysed by nucleoside-diphosphate kinase: ndk.
(3) UTP => CTP. ATP + UTP + Ammonia <=> ADP + Orthophosphate + CTP (R00571, EC 6.3.4.2). Catalysed by CTP synthase: pyrG (DSM104635_02030). Alternatively: ATP + UTP + L-Glutamine + H2O <=> ADP + Orthophosphate + CTP + L-Glutamate (R00573, EC 6.3.4.2). Catalysed by CTP synthase: pyrG.
(4) CTP <=> CDP. ATP + CDP <=> ADP + CTP (R00570, EC 2.7.4.6). Catalysed by nucleoside-diphosphate kinase: ndk.

Adenine ribonucleotide biosynthesis, IMP => ADP,ATP (module M00049, complete in this genome):
(1) IMP => N6-(1,2-Dicarboxyethyl)-AMP. GTP + IMP + L-Aspartate <=> GDP + Orthophosphate + N6-(1,2-Dicarboxyethyl)-AMP (R01135, EC 6.3.4.4). Catalysed by adenylosuccinate synthase: purA (DSM104635_01137).
(2) N6-(1,2-Dicarboxyethyl)-AMP => AMP. N6-(1,2-Dicarboxyethyl)-AMP <=> Fumarate + AMP (R01083, EC 4.3.2.2). Catalysed by adenylosuccinate lyase: purB (DSM104635_01542).
(3) AMP <=> ADP. ATP + AMP <=> 2 ADP (R00127, EC 2.7.4.3). Catalysed by adenylate kinase: adk (DSM104635_01866).
(4) ADP <=> ATP. ATP + NDP <=> ADP + Nucleoside triphosphate (R00331, EC 2.7.4.6). Catalysed by nucleoside-diphosphate kinase: ndk.

Adenine ribonucleotide degradation, AMP => Urate (module M00958, partly present):
(1) AMP => IMP. Reaction R00181. No gene is listed for this step.
(2) IMP => Inosine. IMP + H2O <=> Inosine + Orthophosphate (R01126, EC 3.1.3.5). Catalysed by 5'/3'-nucleotidase: surE (DSM104635_02274).
(3) From the substrate of step 1: AMP => Adenosine. AMP + H2O <=> Adenosine + Orthophosphate (R00183, EC 3.1.3.5). Catalysed by 5'/3'-nucleotidase: surE.
(4) Adenosine => Inosine. Adenosine + H2O <=> Inosine + Ammonia (R01560, EC 3.5.4.4). Catalysed by purine-nucleoside/S-methyl-5'-thioadenosine phosphorylase / adenosine deaminase: yfiH (DSM104635_00990).
(5) Inosine <=> Hypoxanthine. Inosine + Orthophosphate <=> Hypoxanthine + alpha-D-Ribose 1-phosphate (R01863, EC 2.4.2.1). Catalysed by purine-nucleoside/S-methyl-5'-thioadenosine phosphorylase / adenosine deaminase: yfiH.
(6) Hypoxanthine => Xanthine. Reaction R01768 or R01769. No gene is listed for this step.
(7) Xanthine => Urate. Reaction R02103 or R02107. No gene is listed for this step.

Guanine ribonucleotide degradation, GMP => Urate (module M00959, partly present):
(1) GMP => Guanosine. GMP + H2O <=> Guanosine + Orthophosphate (R01227, EC 3.1.3.5). Catalysed by 5'/3'-nucleotidase: surE.
(2) Guanosine <=> Guanine. Guanosine + Orthophosphate <=> Guanine + alpha-D-Ribose 1-phosphate (R02147, EC 2.4.2.1). Catalysed by purine-nucleoside/S-methyl-5'-thioadenosine phosphorylase / adenosine deaminase: yfiH.
(3) Guanine => Xanthine. Reaction R01676. No gene is listed for this step.
(4) Xanthine => Urate. Reaction R02103 or R02107. No gene is listed for this step.

Further reactions:
AMP => Adenine. AMP + H2O <=> Adenine + D-Ribose 5-phosphate (R00182, EC 3.2.2.4). Catalysed by AMP nucleosidase: amn (DSM104635_02859).
Hypoxanthine => IMP. IMP + Diphosphate <=> Hypoxanthine + 5-Phospho-alpha-D-ribose 1-diphosphate (R01132, EC 2.4.2.8). Catalysed by hypoxanthine phosphoribosyltransferase: hpt (DSM104635_02902).
dGTP => Deoxyguanosine. dGTP + H2O <=> Deoxyguanosine + Triphosphate (R01856, EC 3.1.5.1). Catalysed by dGTPase: dgt (DSM104635_01663).
dGMP => Deoxyguanosine. dGMP + H2O <=> Deoxyguanosine + Orthophosphate (R01968, EC 3.1.3.5, 3.1.3.89). Catalysed by 5'/3'-nucleotidase: surE; 5'-nucleotidase: DSM104635_02598.
Guanine => GMP. GMP + Diphosphate <=> Guanine + 5-Phospho-alpha-D-ribose 1-diphosphate (R01229, EC 2.4.2.8). Catalysed by hypoxanthine phosphoribosyltransferase: hpt.
dGMP <=> dGDP. ATP + dGMP <=> ADP + dGDP (R02090, EC 2.7.4.8). Catalysed by guanylate kinase: gmk.
UMP => Uridine. UMP + H2O <=> Uridine + Orthophosphate (R00963, EC 3.1.3.5). Catalysed by 5'/3'-nucleotidase: surE.
Uridine => UMP. ATP + Uridine <=> ADP + UMP (R00964, EC 2.7.1.48). Catalysed by uridine kinase: udk (DSM104635_01286).
Uridine => UMP. GTP + Uridine <=> GDP + UMP (R00968, EC 2.7.1.48). Catalysed by uridine kinase: udk.
CMP => Cytidine. CMP + H2O <=> Cytidine + Orthophosphate (R00511, EC 3.1.3.5). Catalysed by 5'/3'-nucleotidase: surE.
Cytidine => CMP. ATP + Cytidine <=> ADP + CMP (R00513, EC 2.7.1.48). Catalysed by uridine kinase: udk.
CMP <=> CDP. ATP + CMP <=> ADP + CDP (R00512, EC 2.7.4.25). Catalysed by CMP/dCMP kinase: cmk (DSM104635_03501).
Cytidine => CMP. GTP + Cytidine <=> GDP + CMP (R00517, EC 2.7.1.48). Catalysed by uridine kinase: udk.
dUMP => dUDP. ATP + dUMP <=> ADP + dUDP (R02098, EC 2.7.4.9). Catalysed by dTMP kinase: tmk.
dUMP => Deoxyuridine. dUMP + H2O <=> Deoxyuridine + Orthophosphate (R02102, EC 3.1.3.5, 3.1.3.89). Catalysed by 5'/3'-nucleotidase: surE; 5'-nucleotidase: DSM104635_02598.
dCMP => Deoxycytidine. dCMP + H2O <=> Deoxycytidine + Orthophosphate (R01664, EC 3.1.3.5, 3.1.3.89). Catalysed by 5'/3'-nucleotidase: surE; 5'-nucleotidase: DSM104635_02598.
dCMP <=> dCDP. ATP + dCMP <=> ADP + dCDP (R01665, EC 2.7.4.25). Catalysed by CMP/dCMP kinase: cmk.
dCTP => dUTP. dCTP + H2O <=> dUTP + Ammonia (R02325, EC 3.5.4.13). Catalysed by dCTP deaminase: dcd (DSM104635_02963).
dTMP => Thymidine. dTMP + H2O <=> Thymidine + Orthophosphate (R01569, EC 3.1.3.5, 3.1.3.89). Catalysed by 5'/3'-nucleotidase: surE; 5'-nucleotidase: DSM104635_02598.
dTTP => dTMP. dTTP + H2O <=> dTMP + Diphosphate (R11323, EC 3.6.1.9, 3.6.1.-). Catalysed by nucleoside triphosphate diphosphatase: mazG (DSM104635_01980); nucleoside triphosphate pyrophosphatase: yhdE (DSM104635_01651), yceF (DSM104635_03881).
Adenosine <=> Adenine. Adenosine + Orthophosphate <=> Adenine + alpha-D-Ribose 1-phosphate (R01561, EC 2.4.2.1). Catalysed by purine-nucleoside/S-methyl-5'-thioadenosine phosphorylase / adenosine deaminase: yfiH.
Xanthine => Xanthosine 5'-phosphate. Xanthosine 5'-phosphate + Diphosphate <=> Xanthine + 5-Phospho-alpha-D-ribose 1-diphosphate (R02142, EC 2.4.2.8). Catalysed by hypoxanthine phosphoribosyltransferase: hpt.
Xanthosine 5'-phosphate => Xanthosine. Xanthosine 5'-phosphate + H2O <=> Xanthosine + Orthophosphate (R02719, EC 3.1.3.5). Catalysed by 5'/3'-nucleotidase: surE.
ATP => AMP. ATP + H2O <=> AMP + Diphosphate (R00087, EC 3.6.1.9). Catalysed by nucleoside triphosphate diphosphatase: mazG.
GTP => GMP. GTP + H2O <=> GMP + Diphosphate (R00426, EC 3.6.1.9). Catalysed by nucleoside triphosphate diphosphatase: mazG.
UTP => UMP. UTP + H2O <=> UMP + Diphosphate (R00662, EC 3.6.1.9, 3.6.1.-). Catalysed by nucleoside triphosphate diphosphatase: mazG; nucleoside triphosphate pyrophosphatase: yhdE, yceF.
CTP => CMP. CTP + H2O <=> CMP + Diphosphate (R00515, EC 3.6.1.9, 3.6.1.-). Catalysed by nucleoside triphosphate diphosphatase: mazG; nucleoside triphosphate pyrophosphatase: yhdE, yceF.
XTP => Xanthosine 5'-phosphate. XTP + H2O <=> Xanthosine 5'-phosphate + Diphosphate (R02720, EC 3.6.1.66). Catalysed by XTP/dITP diphosphohydrolase: DSM104635_03849.
dIDP <=> dITP. ATP + dIDP <=> ADP + dITP (R03530, EC 2.7.4.6). Catalysed by nucleoside-diphosphate kinase: ndk.
dITP => 2'-Deoxyinosine 5'-phosphate. dITP + H2O <=> 2'-Deoxyinosine 5'-phosphate + Diphosphate (R03531, EC 3.6.1.66). Catalysed by XTP/dITP diphosphohydrolase: DSM104635_03849.
2'-Deoxyinosine 5'-phosphate => Deoxyinosine. 2'-Deoxyinosine 5'-phosphate + H2O <=> Deoxyinosine + Orthophosphate (R12958, EC 3.1.3.5, 3.1.3.89). Catalysed by 5'/3'-nucleotidase: surE; 5'-nucleotidase: DSM104635_02598.
IDP <=> ITP. ATP + IDP <=> ADP + ITP (R00722, EC 2.7.4.6). Catalysed by nucleoside-diphosphate kinase: ndk.
dAMP <=> dADP. ATP + dAMP <=> ADP + dADP (R01547, EC 2.7.4.3). Catalysed by adenylate kinase: adk.
dAMP => Deoxyadenosine. dAMP + H2O <=> Deoxyadenosine + Orthophosphate (R02088, EC 3.1.3.5, 3.1.3.89). Catalysed by 5'/3'-nucleotidase: surE; 5'-nucleotidase: DSM104635_02598.

Modules complete in this genome:
Adenine ribonucleotide biosynthesis, IMP => ADP,ATP (M00049)
Guanine ribonucleotide biosynthesis, IMP => GDP,GTP (M00050)
Pyrimidine ribonucleotide biosynthesis, UMP => UDP/UTP,CDP/CTP (M00052)
Deoxyribonucleotide biosynthesis, ADP/GDP/CDP/UDP => dATP/dGTP/dCTP/dUTP (M00053)
Pyrimidine deoxyribonucleotide biosynthesis, UDP => dTTP (M00938)
